One subsystem of AGORA2 Escherichia coli 101 1, a genome-scale metabolic model of Escherichia coli 101 1, version 2.01: 20 reactions and 35 genes.

- N,N-diacetylchitobiose + H2O ⇌ 2 N-acetyl-D-glucosamine in the cytosol. Hexosaminidase (EC 3.2.1.52), encoded by WP_000529318.1.
- UDP-glucosamine ⇌ UDP-galactosamine in the cytosol. UDPglucosamine 4-epimerase, encoded by EC1011_RS02350 or EC1011_RS06340 or EC1011_RS22325 or WP_001265438.1.
- ATP + D-Glucosamine → ADP + D-Glucosamine 6-phosphate + H+ in the cytosol. Hexokinase (D-Glucosamine:ATP) (EC 2.7.1.1, 2.7.1.8), encoded by EC1011_RS02955 or WP_001208132.1.
- D-Glucosamine 6-phosphate + H2O → D-Fructose 6-phosphate + Ammonium in the cytosol. Glucosamine-6-Phosphate Deaminase (EC 3.5.99.6), encoded by EC1011_RS24460 or WP_001237072.1.
- D-Fructose 6-phosphate + L-glutamine → D-Glucosamine 6-phosphate + L-glutamate in the cytosol. Glutamine-Fructose-6-Phosphate Transaminase (EC 2.6.1.16), encoded by EC1011_RS00135 or EC1011_RS03605.
- N-acetyl-D-glucosamine 6-phosphate(2-) ⇌ N-Acetyl-D-glucosamine 1-phosphate in the cytosol. Phosphoacetylglucosamine Mutase (EC 5.4.2.3), encoded by WP_000816471.1 or EC1011_RS19750 or WP_000090611.1.
- N-Acetyl-D-glucosamine 1-phosphate + H+ + UTP → Diphosphate + UDP-N-acetyl-alpha-D-glucosamine(2-) in the cytosol. UDP-N-Acetylglucosamine Diphosphorylase (EC 2.7.7.23), encoded by (EC1011_RS00130 and EC1011_RS00130) or (WP_000253975.1 or EC1011_RS01855).
- UDP-N-acetyl-alpha-D-glucosamine(2-) ⇌ UDP-N-acetyl-D-mannosamine in the cytosol. UDP-N-acetylglucosamine 2-epimerase (EC 5.1.3.14), encoded by EC1011_RS16555.
- H2O + 2 NAD+ + UDP-N-acetyl-D-mannosamine → 3 H+ + 2 NADH + UDP-N-acetyl-D-mannosaminouronate in the cytosol. UDP-N-acetyl-D-mannosamine oxidoreductase (EC 1.1.1.336), encoded by EC1011_RS16550 or WP_000006621.1.
- H2O + UDP-N-acetyl-alpha-D-glucosamine(2-) ⇌ N-acetyl-D-mannosamine + H+ + UDP in the cytosol. UDP-N-acetyl-D-glucosamine 2-epimerase (Hydrolysis) (EC 3.2.1.183, 5.1.3.14, 5.1.3.7), encoded by EC1011_RS16555.
- N-acetyl-D-mannosamine + H2O + Phosphoenolpyruvate → N-acetylneuraminate + phosphate in the cytosol. N-acetylneuraminate synthase (EC 2.5.1.56, 4.1.3.19), encoded by WP_001001003.1.
- N-acetylneuraminate → N-acetyl-D-mannosamine + Pyruvate in the cytosol. N-Acetylneuraminate lyase (EC 4.1.3.3), encoded by (WP_000224714.1 or EC1011_RS19205) or (WP_000224714.1 or EC1011_RS19205).
- N-acetyl-D-mannosamine + ATP → N-acetyl-D-mannosamine 6-phosphate(2-) + ADP + H+ in the cytosol. N-Acetyl-D-Mannosamine Kinase (EC 2.7.1.60), encoded by EC1011_RS19220 or WP_000209067.1.
- N-acetyl-D-mannosamine 6-phosphate(2-) + H2O + Phosphoenolpyruvate → N-Acetylneuraminate 9-phosphate + phosphate in the cytosol. N-Acetylneuraminate 9-Phosphate Pyruvate-Lyase (Pyruvate-Phosphorylating) (EC 2.5.1.57), encoded by WP_001001003.1.
- N-acetyl-D-mannosamine 6-phosphate(2-) ⇌ N-acetyl-D-glucosamine 6-phosphate(2-) in the cytosol. N-acetylmannosamine 6-phosphate epimerase (EC 5.1.3.9), encoded by WP_001300570.1 or EC1011_RS19215.
- N-acetyl-D-glucosamine 6-phosphate(2-) + H2O → Acetate + D-Glucosamine 6-phosphate in the cytosol. N-Acetylglucosamine-6-Phosphate Deacetylase (EC 3.5.1.25), encoded by WP_001301312.1 or EC1011_RS24465 or WP_000271154.1.
- N-acetyl-D-mannosamine + phosphate ⇌ N-acetyl-D-mannosamine 6-phosphate(2-) + H2O in the cytosol. N-Acetyl-D-mannosamine 6-phosphate hydrolase, encoded by WP_001301338.1.
- UDP-N-acetyl-alpha-D-glucosamine(2-) ⇌ UDP-N-acetyl-D-galactosamine(2-) in the cytosol. UDP-N-Acetylglucosamine 4-Epimerase (EC 5.1.3.7), encoded by EC1011_RS22325 or (WP_001265438.1 or EC1011_RS22325 or EC1011_RS06340 or EC1011_RS02350).
- (R)-3-Hydroxytetradecanoyl-[acyl-carrier protein] + UDP-N-acetyl-alpha-D-glucosamine(2-) ⇌ acyl carrier protein + UDP-3-O-(3-hydroxytetradecanoyl)-N-acetylglucosamine in the cytosol. UDP-N-acetylglucosamine acyltransferase (EC 2.3.1.129), encoded by EC1011_RS23130 or WP_000565966.1.
- Phosphoenolpyruvate + UDP-N-acetyl-alpha-D-glucosamine(2-) ⇌ phosphate + UDP-N-acetyl-3-O-(1-carboxyvinyl)-D-glucosamine in the cytosol. UDP-N-acetylglucosamine 1-carboxyvinyltransferase (EC 2.5.1.7), encoded by EC1011_RS19360 or WP_000357259.1.

Genes: WP_000816471.1, EC1011_RS19750, WP_000090611.1, WP_001001003.1, WP_000224714.1, EC1011_RS19205, WP_001301312.1, EC1011_RS24465, WP_000271154.1, WP_000529318.1, WP_001300570.1, EC1011_RS19215, EC1011_RS19220, WP_000209067.1, WP_001301338.1, EC1011_RS02350, EC1011_RS06340, EC1011_RS22325, WP_001265438.1, EC1011_RS24460, WP_001237072.1, EC1011_RS00135, EC1011_RS03605, EC1011_RS02955, WP_001208132.1, EC1011_RS16550, WP_000006621.1, EC1011_RS16555, EC1011_RS23130, WP_000565966.1, EC1011_RS19360, WP_000357259.1, EC1011_RS00130, WP_000253975.1, EC1011_RS01855

Subsystem: Aminosugar metabolism